1196189.3 (emmamglass/PATHGENN): Streptomycin biosynthesis
Organism: Listeria monocytogenes serotype 1/2a str. 10-1046
7 reactions and 20 genes.
The model file names no subsystems; reactions are grouped by the subsystem or pathway that their identifiers have in BiGG, VMH, KEGG or MetaCyc, so a group may be only a fragment of its pathway.
The model names genes by KEGG entries, such as myl:C3E77_01360. These are probably homologs, not this organism's own genes.

- D-Glucose + ATP <-> D-glucose-6-phosphate + ADP + H+ in the cytosol. Hexokinase (EC 2.7.1.1, 2.7.1.2), encoded by myl:C3E77_01360 or bce:BC0441 or aqt:FN924_15425 or miu:ABE85_02535 or lmot:LMOSLCC2540_0038 or fmo:C4N19_01680 or gym:GYMC10_4090 or lch:Lcho_3330 or bgl:bglu_1g08040 or rdp:RD2015_3675 or cbe:Cbei_4565 or lmo:lmo1339 or masw:AM586_23275.
- Inositol 3-phosphate + H2O -> Phosphate + L-Inositol in the cytosol. Myo-Inositol-1(Or 4)-Monophosphatase (EC 3.1.3.25), encoded by eat:EAT1b_2794 or lmn:LM5578_1149.
- NAD + L-Inositol <-> 2-Inosose + NADH + H+ in the cytosol. myo-Inositol:NAD+ 2-oxidoreductase (EC 1.1.1.18), encoded by rbz:B9057_15570.
- Glucose-1-phosphate + TTP <-> PPi + dTDPglucose in the cytosol. Dttp:Alpha-D-Glucose-1-Phosphate Thymidylyltransferase (EC 2.7.7.24), encoded by lmo:lmo1081.
- dTDPglucose -> H2O + dTDP-4-oxo-6-deoxy-D-glucose in the cytosol. Dtdp-Glucose 4,6-Dehydratase (EC 4.2.1.46), encoded by lmn:LM5578_1166.
- dTDP-4-oxo-6-deoxy-D-glucose <-> dTDP-4-oxo-L-rhamnose in the cytosol. dTDP-4-dehydro-6-deoxy-D-glucose 3,5-epimerase (EC 5.1.3.13), encoded by lmo:lmo1082.
- NADPH + H+ + dTDP-4-oxo-L-rhamnose <-> dTDP-rhamnose + NADP in the cytosol. Dtdp-4-Dehydrorhamnose Reductase (EC 1.1.1.133), encoded by lmn:LM5578_1167.

Genes: myl:C3E77_01360, bce:BC0441, aqt:FN924_15425, miu:ABE85_02535, lmot:LMOSLCC2540_0038, fmo:C4N19_01680, gym:GYMC10_4090, lch:Lcho_3330, bgl:bglu_1g08040, rdp:RD2015_3675, cbe:Cbei_4565, lmo:lmo1339, masw:AM586_23275, lmo:lmo1082, lmn:LM5578_1167, eat:EAT1b_2794, lmn:LM5578_1149, rbz:B9057_15570, lmn:LM5578_1166, lmo:lmo1081